Pathway: Microbial metabolism in diverse environments - Halorussus vallis (part 1 of 2)
KEGG pathway haxy01120
Organism: Halorussus vallis (Prokaryotes > Archaea > Methanobacteriota > Halorussus)
Genes are placed on KEGG's reference pathway by orthology. The organism may not use every step.
Class: Pathway map

F420 biosynthesis, archaea (module M00378, complete in this genome)
Step 1: 5-Amino-6-(1-D-ribitylamino)uracil <=> 5-Amino-5-(4-hydroxybenzyl)-6-(D-ribitylimino)-5,6-dihydrouracil. 5-Amino-6-(1-D-ribitylamino)uracil + L-Tyrosine + S-Adenosyl-L-methionine <=> 5-Amino-5-(4-hydroxybenzyl)-6-(D-ribitylimino)-5,6-dihydrouracil + Iminoglycine + L-Methionine + 5'-Deoxyadenosine (R12161, EC 2.5.1.147). Catalysed by 5-amino-6-(D-ribitylamino)uracil---L-tyrosine 4-hydroxyphenyl transferase: cofH (NGM07_09340).
Step 2: 5-Amino-5-(4-hydroxybenzyl)-6-(D-ribitylimino)-5,6-dihydrouracil <=> 7,8-Didemethyl-8-hydroxy-5-deazariboflavin. 5-Amino-5-(4-hydroxybenzyl)-6-(D-ribitylimino)-5,6-dihydrouracil + S-Adenosyl-L-methionine <=> 7,8-Didemethyl-8-hydroxy-5-deazariboflavin + Ammonia + L-Methionine + 5'-Deoxyadenosine (R12162, EC 4.3.1.32). Catalysed by 7,8-didemethyl-8-hydroxy-5-deazariboflavin synthase: cofG (NGM07_09355).
Step 3: New starting compound: (2S)-2-Phospholactate <=> (2S)-Lactyl-2-diphospho-5'-guanosine. (2S)-2-Phospholactate + GTP <=> (2S)-Lactyl-2-diphospho-5'-guanosine + Diphosphate (R09397, EC 2.7.7.68). Catalysed by 2-phospho-L-lactate/phosphoenolpyruvate guanylyltransferase: cofC (NGM07_09360).
Step 4: (2S)-Lactyl-2-diphospho-5'-guanosine + 7,8-Didemethyl-8-hydroxy-5-deazariboflavin <=> Coenzyme F420-0. 7,8-Didemethyl-8-hydroxy-5-deazariboflavin + (2S)-Lactyl-2-diphospho-5'-guanosine <=> Coenzyme F420-0 + GMP (R09398, EC 2.7.8.28). Catalysed by LPPG:FO 2-phospho-L-lactate transferase: cofD (NGM07_05265).
Step 5: Coenzyme F420-0 <=> Coenzyme F420-1. Coenzyme F420-0 + GTP + L-Glutamate <=> Coenzyme F420-1 + GDP + Orthophosphate (R09399, EC 6.3.2.31). Catalysed by coenzyme F420-0:L-glutamate ligase / coenzyme F420-1:gamma-L-glutamate ligase: NGM07_14535.
Step 6: Coenzyme F420-1 <=> Coenzyme F420. Coenzyme F420-1 + GTP + L-Glutamate <=> Coenzyme F420 + GDP + Orthophosphate (R09400, EC 6.3.2.34). Catalysed by coenzyme F420-0:L-glutamate ligase / coenzyme F420-1:gamma-L-glutamate ligase: NGM07_14535.

CAM (Crassulacean acid metabolism), dark (module M00168, complete in this genome)
Step 1: Phosphoenolpyruvate + CO2 <=> Oxaloacetate. Orthophosphate + Oxaloacetate <=> H2O + Phosphoenolpyruvate + CO2 (R00345, EC 4.1.1.31). Catalysed by phosphoenolpyruvate carboxylase: ppc (NGM07_06340).
Step 2: Oxaloacetate <=> (S)-Malate. (S)-Malate + NAD+ <=> Oxaloacetate + NADH + H+ (R00342, EC 1.1.1.37). Catalysed by malate dehydrogenase: NGM07_11915, NGM07_14160.

Methylaspartate cycle (module M00740, partly present)
Step 1: Oxaloacetate + Acetyl-CoA <=> Citrate. Citrate + CoA <=> Acetyl-CoA + H2O + Oxaloacetate (R00351, EC 2.3.3.1). Catalysed by citrate synthase: NGM07_15955.
Step 2: Citrate <=> cis-Aconitate. Citrate <=> cis-Aconitate + H2O (R01325, EC 4.2.1.3). Catalysed by aconitate hydratase: NGM07_14570.
Step 3: cis-Aconitate <=> Isocitrate. Isocitrate <=> cis-Aconitate + H2O (R01900, EC 4.2.1.3). Catalysed by aconitate hydratase: NGM07_14570.
Step 4: Isocitrate <=> Oxalosuccinate. Isocitrate + NADP+ <=> Oxalosuccinate + NADPH + H+ (R01899, EC 1.1.1.42). Catalysed by isocitrate dehydrogenase: icd (NGM07_08350).
Step 5: Oxalosuccinate <=> 2-Oxoglutarate. Oxalosuccinate <=> 2-Oxoglutarate + CO2 (R00268, EC 1.1.1.42). Catalysed by isocitrate dehydrogenase: icd.
Step 6: 2-Oxoglutarate <=> L-Glutamate. L-Glutamate + NADP+ + H2O <=> 2-Oxoglutarate + Ammonia + NADPH + H+ (R00248, EC 1.4.1.3). Catalysed by glutamate dehydrogenase (NAD(P)+): NGM07_00440, NGM07_02800, NGM07_02805, NGM07_12525, NGM07_22350.
Step 7: L-Glutamate <=> L-threo-3-Methylaspartate. L-threo-3-Methylaspartate <=> L-Glutamate (R00262, EC 5.4.99.1). Catalysed by methylaspartate mutase sigma subunit: glmS (NGM07_04600); methylaspartate mutase epsilon subunit: NGM07_04605.
Step 8: L-threo-3-Methylaspartate <=> Mesaconate. L-threo-3-Methylaspartate <=> Mesaconate + Ammonia (R03696, EC 4.3.1.2). Catalysed by methylaspartate ammonia-lyase: NGM07_04610.
Step 9: Mesaconate <=> 2-Methylfumaryl-CoA. Succinyl-CoA + Mesaconate <=> Succinate + 2-Methylfumaryl-CoA (R10904, EC 2.8.3.26). Catalysed by succinyl-CoA:mesaconate CoA transferase: NGM07_04595.
Step 10: 2-Methylfumaryl-CoA <=> L-erythro-3-Methylmalyl-CoA. L-erythro-3-Methylmalyl-CoA <=> 2-Methylfumaryl-CoA + H2O (R05076, EC 4.2.1.148). Catalysed by 2-methylfumaryl-CoA hydratase: NGM07_04615.
Step 11: L-erythro-3-Methylmalyl-CoA <=> Glyoxylate. Propanoyl-CoA + Glyoxylate <=> L-erythro-3-Methylmalyl-CoA (R00934, EC 4.1.3.24). Catalysed by beta-methylmalyl-CoA/(S)-malyl-CoA lyase: NGM07_04620.
Step 12: Glyoxylate + Acetyl-CoA <=> L-Malyl-CoA. Reaction R00473. No gene is listed for this step.
Step 13: L-Malyl-CoA <=> (S)-Malate. Reaction R10612. No gene is listed for this step.
Step 14: (S)-Malate <=> Oxaloacetate. Reaction R00342 (NGM07_11915, NGM07_14160), as in step 2 of module M00168.

Reductive citrate cycle (Arnon-Buchanan cycle) (module M00173, partly present)
Step 1: Acetyl-CoA <=> Pyruvate. 2 Reduced ferredoxin + Acetyl-CoA + CO2 + 2 H+ <=> 2 Oxidized ferredoxin + Pyruvate + CoA (R01196, EC 1.2.7.1, 1.2.7.11). Catalysed by pyruvate ferredoxin oxidoreductase alpha subunit: NGM07_00755; pyruvate ferredoxin oxidoreductase beta subunit: NGM07_00760; 2-oxoglutarate/2-oxoacid ferredoxin oxidoreductase subunit alpha: NGM07_16975; 2-oxoglutarate/2-oxoacid ferredoxin oxidoreductase subunit beta: NGM07_16970.
Step 2: Pyruvate <=> Phosphoenolpyruvate. ATP + Pyruvate + H2O <=> AMP + Phosphoenolpyruvate + Orthophosphate (R00199, EC 2.7.9.2). Catalysed by pyruvate, water dikinase: ppsA (NGM07_17230).
Step 3: Phosphoenolpyruvate <=> Oxaloacetate. Reaction R00345 (ppc), as in step 1 of module M00168.
Step 4: Oxaloacetate <=> (S)-Malate. Reaction R00342 (NGM07_11915, NGM07_14160), as in step 2 of module M00168.
Step 5: (S)-Malate <=> Fumarate. (S)-Malate <=> Fumarate + H2O (R01082, EC 4.2.1.2). Catalysed by fumarate hydratase, class II: NGM07_01125.
Step 6: Fumarate <=> Succinate. Quinone + Succinate <=> Hydroquinone + Fumarate (R02164, EC 1.3.5.1). Catalysed by succinate dehydrogenase flavoprotein subunit: NGM07_04190; succinate dehydrogenase iron-sulfur subunit: NGM07_04185; succinate dehydrogenase cytochrome b subunit: sdhC (NGM07_04175); succinate dehydrogenase membrane anchor subunit: NGM07_04180.
Step 7: Succinate <=> Succinyl-CoA. ATP + Succinate + CoA <=> ADP + Orthophosphate + Succinyl-CoA (R00405, EC 6.2.1.5). Catalysed by succinyl-CoA synthetase alpha subunit: sucD (NGM07_05460); succinyl-CoA synthetase beta subunit: sucC (NGM07_05455).
Step 8: Succinyl-CoA <=> 2-Oxoglutarate. 2 Reduced ferredoxin + Succinyl-CoA + CO2 + 2 H+ <=> 2 Oxidized ferredoxin + 2-Oxoglutarate + CoA (R01197, EC 1.2.7.11, 1.2.7.3). Catalysed by 2-oxoglutarate/2-oxoacid ferredoxin oxidoreductase subunit alpha: NGM07_16975; 2-oxoglutarate/2-oxoacid ferredoxin oxidoreductase subunit beta: NGM07_16970.
Step 9: 2-Oxoglutarate <=> Isocitrate. Isocitrate + NADP+ <=> 2-Oxoglutarate + CO2 + NADPH + H+ (R00267, EC 1.1.1.42). Catalysed by isocitrate dehydrogenase: icd.
Step 10: Isocitrate <=> cis-Aconitate. Reaction R01900 (NGM07_14570), as in step 3 of module M00740.
Step 11: cis-Aconitate <=> Citrate. Reaction R01325 (NGM07_14570), as in step 2 of module M00740.
Step 12: Citrate <=> (3S)-Citryl-CoA. Reaction R01322. No gene is listed for this step.
Step 13: (3S)-Citryl-CoA <=> Oxaloacetate + Acetyl-CoA. Reaction R00354. No gene is listed for this step.

Dicarboxylate-hydroxybutyrate cycle (module M00374, partly present)
Step 1: Acetyl-CoA <=> Pyruvate. Reaction R01196 (NGM07_00755, NGM07_00760, NGM07_16975, NGM07_16970), as in step 1 of module M00173.
Step 2: Pyruvate <=> Phosphoenolpyruvate. Reaction R00199 (ppsA), as in step 2 of module M00173.
Step 3: Phosphoenolpyruvate <=> Oxaloacetate. Reaction R00345 (ppc), as in step 1 of module M00168.
Step 4: Oxaloacetate <=> (S)-Malate. Reaction R00342 (NGM07_11915, NGM07_14160), as in step 2 of module M00168.
Step 5: (S)-Malate <=> Fumarate. Reaction R01082 (NGM07_01125), as in step 5 of module M00173.
Step 6: Fumarate <=> Succinate. Reaction R02164 (NGM07_04190, NGM07_04185, sdhC, NGM07_04180), as in step 6 of module M00173.
Step 7: Succinate <=> Succinyl-CoA. Reaction R00405 (sucD, sucC), as in step 7 of module M00173.
Step 8: Succinyl-CoA <=> Succinate semialdehyde. Reaction R09280. No gene is listed for this step.
Step 9: Succinate semialdehyde <=> 4-Hydroxybutanoic acid. Reaction R09281. No gene is listed for this step.
Step 10: 4-Hydroxybutanoic acid <=> 4-Hydroxybutyryl-CoA. Reaction R09279. No gene is listed for this step.
Step 11: 4-Hydroxybutyryl-CoA <=> Crotonoyl-CoA. Reaction R10782. No gene is listed for this step.
Step 12: Crotonoyl-CoA <=> (S)-3-Hydroxybutanoyl-CoA. (S)-3-Hydroxybutanoyl-CoA <=> Crotonoyl-CoA + H2O (R03026, EC 4.2.1.17). Catalysed by enoyl-CoA hydratase / 3-hydroxyacyl-CoA dehydrogenase: NGM07_04045, NGM07_05195.
Step 13: (S)-3-Hydroxybutanoyl-CoA <=> Acetoacetyl-CoA. (S)-3-Hydroxybutanoyl-CoA + NAD+ <=> Acetoacetyl-CoA + NADH + H+ (R01975, EC 1.1.1.35). Catalysed by enoyl-CoA hydratase / 3-hydroxyacyl-CoA dehydrogenase: NGM07_04045, NGM07_05195.
Step 14: Acetoacetyl-CoA <=> Acetyl-CoA. 2 Acetyl-CoA <=> CoA + Acetoacetyl-CoA (R00238, EC 2.3.1.16, 2.3.1.9). Catalysed by acetyl-CoA C-acetyltransferase: NGM07_02075, NGM07_03585, NGM07_03800, NGM07_12705, NGM07_22815; acetyl-CoA acyltransferase: NGM07_09910.

Formaldehyde assimilation, serine pathway (module M00346, partly present)
Step 1: Glycine <=> L-Serine. 5,10-Methylenetetrahydrofolate + Glycine + H2O <=> Tetrahydrofolate + L-Serine (R00945, EC 2.1.2.1). Catalysed by glycine hydroxymethyltransferase: NGM07_05875.
Step 2: L-Serine <=> Hydroxypyruvate. L-Serine + Glyoxylate <=> Hydroxypyruvate + Glycine (R00588, EC 2.6.1.45). Catalysed by alanine-glyoxylate transaminase / serine-glyoxylate transaminase / serine-pyruvate transaminase: NGM07_03910.
Step 3: Hydroxypyruvate <=> D-Glycerate. Reaction R01388. No gene is listed for this step.
Step 4: D-Glycerate <=> 2-Phospho-D-glycerate. D-Glycerate + ATP <=> 2-Phospho-D-glycerate + ADP (R08572, EC 2.7.1.165). Catalysed by glycerate 2-kinase: NGM07_20690.
Step 5: 2-Phospho-D-glycerate <=> Phosphoenolpyruvate. 2-Phospho-D-glycerate <=> Phosphoenolpyruvate + H2O (R00658, EC 4.2.1.11). Catalysed by enolase 1/2/3: eno (NGM07_00665).
Step 6: Phosphoenolpyruvate <=> Oxaloacetate. Reaction R00345 (ppc), as in step 1 of module M00168.
Step 7: Oxaloacetate <=> (S)-Malate. Reaction R00342 (NGM07_11915, NGM07_14160), as in step 2 of module M00168.
Step 8: (S)-Malate <=> L-Malyl-CoA. Reaction R01256. No gene is listed for this step.
Step 9: L-Malyl-CoA <=> Glyoxylate. Reaction R00473. No gene is listed for this step.
Step 10: Glyoxylate <=> Glycine. Reaction R00588 (NGM07_03910), as in step 2 of module M00346.

Semi-phosphorylative Entner-Doudoroff pathway, gluconate => glycerate-3P (module M00308, partly present)
Step 1: D-Gluconic acid <=> 2-Dehydro-3-deoxy-D-gluconate. D-Gluconic acid <=> 2-Dehydro-3-deoxy-D-gluconate + H2O (R01538, EC 4.2.1.140). Catalysed by gluconate/galactonate dehydratase: NGM07_17265, NGM07_22980.
Step 2: 2-Dehydro-3-deoxy-D-gluconate <=> 2-Dehydro-3-deoxy-6-phospho-D-gluconate. ATP + 2-Dehydro-3-deoxy-D-gluconate <=> ADP + 2-Dehydro-3-deoxy-6-phospho-D-gluconate (R01541, EC 2.7.1.45). Catalysed by 2-dehydro-3-deoxygluconokinase: NGM07_14385.
Step 3: 2-Dehydro-3-deoxy-6-phospho-D-gluconate <=> D-Glyceraldehyde 3-phosphate + Pyruvate. Reaction R05605. No gene is listed for this step.
Step 4: D-Glyceraldehyde 3-phosphate <=> 3-Phospho-D-glyceroyl phosphate. D-Glyceraldehyde 3-phosphate + Orthophosphate + NAD+ <=> 3-Phospho-D-glyceroyl phosphate + NADH + H+ (R01061, EC 1.2.1.59). Catalysed by glyceraldehyde-3-phosphate dehydrogenase (NAD(P)+) (phosphorylating): NGM07_14905. Alternatively: D-Glyceraldehyde 3-phosphate + Orthophosphate + NADP+ <=> 3-Phospho-D-glyceroyl phosphate + NADPH + H+ (R01063, EC 1.2.1.59). Catalysed by glyceraldehyde-3-phosphate dehydrogenase (NAD(P)+) (phosphorylating): NGM07_14905.
Step 5: 3-Phospho-D-glyceroyl phosphate <=> 3-Phospho-D-glycerate. ATP + 3-Phospho-D-glycerate <=> ADP + 3-Phospho-D-glyceroyl phosphate (R01512, EC 2.7.2.3). Catalysed by phosphoglycerate kinase: pgk (NGM07_04525).

Non-phosphorylative Entner-Doudoroff pathway, gluconate/galactonate => glycerate (module M00309, partly present)
Step 1: D-Gluconic acid <=> 2-Dehydro-3-deoxy-D-gluconate. Reaction R01538 (NGM07_17265, NGM07_22980), as in step 1 of module M00308.
Step 2: 2-Dehydro-3-deoxy-D-gluconate <=> D-Glyceraldehyde + Pyruvate. Reaction R08570. No gene is listed for this step.
Step 3: New starting compound: D-Galactonate <=> 2-Dehydro-3-deoxy-D-galactonate. D-Galactonate <=> 2-Dehydro-3-deoxy-D-galactonate + H2O (R03033, EC 4.2.1.140, 4.2.1.6). Catalysed by galactonate dehydratase: dgoD (NGM07_08590), dgoD (NGM07_21925); gluconate/galactonate dehydratase: NGM07_17265, NGM07_22980.
Step 4: 2-Dehydro-3-deoxy-D-galactonate <=> D-Glyceraldehyde + Pyruvate. Reaction R10616. No gene is listed for this step.
Step 5: D-Glyceraldehyde <=> D-Glycerate. D-Glyceraldehyde + H2O + Oxidized ferredoxin <=> D-Glycerate + H+ + Reduced ferredoxin (R08571, EC 1.2.7.5). Catalysed by aldehyde:ferredoxin oxidoreductase: NGM07_09270, NGM07_09885, NGM07_16550, NGM07_23045.

Ectoine biosynthesis, aspartate => ectoine (module M00033, partly present)
Step 1: L-Aspartate <=> 4-Phospho-L-aspartate. ATP + L-Aspartate <=> ADP + 4-Phospho-L-aspartate (R00480, EC 2.7.2.4). Catalysed by aspartate kinase: NGM07_12010.
Step 2: 4-Phospho-L-aspartate <=> L-Aspartate 4-semialdehyde. L-Aspartate 4-semialdehyde + Orthophosphate + NADP+ <=> 4-Phospho-L-aspartate + NADPH + H+ (R02291, EC 1.2.1.11). Catalysed by aspartate-semialdehyde dehydrogenase: asd (NGM07_05240).
Step 3: L-Aspartate 4-semialdehyde <=> L-2,4-Diaminobutanoate. L-Glutamate + L-Aspartate 4-semialdehyde <=> 2-Oxoglutarate + L-2,4-Diaminobutanoate (R06977, EC 2.6.1.76). Catalysed by diaminobutyrate-2-oxoglutarate transaminase: NGM07_20780, NGM07_22400.
Step 4: L-2,4-Diaminobutanoate <=> N(gamma)-Acetyldiaminobutyrate. Reaction R06978. No gene is listed for this step.
Step 5: N(gamma)-Acetyldiaminobutyrate <=> Ectoine. Reaction R06979. No gene is listed for this step.

Pentose phosphate pathway, oxidative phase, glucose-6P => ribulose-5P (module M00006, partly present)
Step 1: beta-D-Glucose 6-phosphate <=> D-Glucono-1,5-lactone 6-phosphate. beta-D-Glucose 6-phosphate + NAD+ <=> D-Glucono-1,5-lactone 6-phosphate + NADH + H+ (R10907, EC 1.1.1.388). Catalysed by NAD+ dependent glucose-6-phosphate dehydrogenase: NGM07_14215.
Step 2: D-Glucono-1,5-lactone 6-phosphate <=> 6-Phospho-D-gluconate. Reaction R02035. No gene is listed for this step.
Step 3: 6-Phospho-D-gluconate <=> D-Ribulose 5-phosphate. 6-Phospho-D-gluconate + NADP+ <=> D-Ribulose 5-phosphate + CO2 + NADPH + H+ (R01528, EC 1.1.1.44). Catalysed by 6-phosphogluconate dehydrogenase: gnd (NGM07_14060). Alternatively: 6-Phospho-D-gluconate + NAD+ <=> D-Ribulose 5-phosphate + CO2 + NADH + H+ (R10221, EC 1.1.1.343). Catalysed by 6-phosphogluconate dehydrogenase: gnd.

Further reactions
- Acetyl-CoA <=> Malonyl-CoA. ATP + Acetyl-CoA + HCO3- <=> ADP + Orthophosphate + Malonyl-CoA (R00742, EC 6.4.1.2). Catalysed by acetyl-CoA/propionyl-CoA/long-chain acyl-CoA carboxylase, biotin carboxylase, biotin carboxyl carrier protein: NGM07_05305; acetyl-CoA/propionyl-CoA carboxylase carboxyl transferase subunit: NGM07_05350; acetyl-CoA/propionyl-CoA carboxylase, PccX subunit: NGM07_05345.
- Propanoyl-CoA <=> (S)-Methylmalonyl-CoA. ATP + Propanoyl-CoA + HCO3- <=> ADP + Orthophosphate + (S)-Methylmalonyl-CoA (R01859, EC 6.4.1.3). Catalysed by acetyl-CoA/propionyl-CoA/long-chain acyl-CoA carboxylase, biotin carboxylase, biotin carboxyl carrier protein: NGM07_05305; acetyl-CoA/propionyl-CoA carboxylase carboxyl transferase subunit: NGM07_05350; acetyl-CoA/propionyl-CoA carboxylase, PccX subunit: NGM07_05345.
- (S)-Methylmalonyl-CoA <=> (R)-Methylmalonyl-CoA. (R)-Methylmalonyl-CoA <=> (S)-Methylmalonyl-CoA (R02765, EC 5.1.99.1). Catalysed by methylmalonyl-CoA/ethylmalonyl-CoA epimerase: NGM07_01235, mce (NGM07_16995).
- (R)-Methylmalonyl-CoA <=> Succinyl-CoA (R00833, EC 5.4.99.2). Catalysed by methylmalonyl-CoA mutase, N-terminal domain: NGM07_17055, NGM07_19495; methylmalonyl-CoA mutase, C-terminal domain: NGM07_00625.
- Catechol <=> 2-Hydroxymuconate semialdehyde. Catechol + Oxygen <=> 2-Hydroxymuconate semialdehyde (R00816, EC 1.13.11.2). Catalysed by catechol 2,3-dioxygenase: NGM07_13325, NGM07_15880.
- 4-Methylcatechol <=> 2-Hydroxy-5-methyl-cis,cis-muconic semialdehyde. 4-Methylcatechol + Oxygen <=> 2-Hydroxy-5-methyl-cis,cis-muconic semialdehyde (R05295, EC 1.13.11.2). Catalysed by catechol 2,3-dioxygenase: NGM07_13325, NGM07_15880.
- (R)-3-Hydroxybutanoyl-CoA <=> Crotonoyl-CoA. (R)-3-Hydroxybutanoyl-CoA <=> Crotonoyl-CoA + H2O (R03027, EC 4.2.1.55). Catalysed by 3-hydroxybutyryl-CoA dehydratase: NGM07_17930.
- (2S)-Ethylmalonyl-CoA <=> (2R)-Ethylmalonyl-CoA (R09979, EC 5.1.99.1). Catalysed by methylmalonyl-CoA/ethylmalonyl-CoA epimerase: NGM07_01235, mce.
- D-Glyceraldehyde 3-phosphate <=> Glycerone phosphate (R01015, EC 5.3.1.1). Catalysed by triosephosphate isomerase (TIM): tpiA (NGM07_02510).
- D-Glyceraldehyde 3-phosphate + Glycerone phosphate <=> D-Fructose 1,6-bisphosphate. D-Fructose 1,6-bisphosphate <=> Glycerone phosphate + D-Glyceraldehyde 3-phosphate (R01068, EC 4.1.2.13). Catalysed by fructose-bisphosphate aldolase, class I: NGM07_02740; fructose-bisphosphate aldolase / 2-amino-3,7-dideoxy-D-threo-hept-6-ulosonate synthase: NGM07_17085.
- D-Fructose 1,6-bisphosphate <=> D-Fructose 6-phosphate. D-Fructose 1,6-bisphosphate + H2O <=> D-Fructose 6-phosphate + Orthophosphate (R00762, EC 3.1.3.11). Catalysed by fructose-1,6-bisphosphatase I: NGM07_02745.
- D-Erythrose 4-phosphate + Glycerone phosphate <=> Sedoheptulose 1,7-bisphosphate. Sedoheptulose 1,7-bisphosphate <=> Glycerone phosphate + D-Erythrose 4-phosphate (R01829, EC 4.1.2.13). Catalysed by fructose-bisphosphate aldolase, class I: NGM07_02740.
- D-Ribose 5-phosphate <=> D-Ribulose 5-phosphate (R01056, EC 5.3.1.6). Catalysed by ribose 5-phosphate isomerase A: rpiA (NGM07_10540).
- 5-Aminopentanoate <=> 5-Oxopentanoate. 5-Aminopentanoate + 2-Oxoglutarate <=> 5-Oxopentanoate + L-Glutamate (R02274, EC 2.6.1.48). Catalysed by 4-aminobutyrate aminotransferase / (S)-3-amino-2-methylpropionate transaminase / 5-aminovalerate transaminase: NGM07_09815.
- 5-Oxopentanoate <=> Glutarate. 5-Oxopentanoate + NAD+ + H2O <=> Glutarate + NADH + H+ (R02401, EC 1.2.1.20). Catalysed by succinate-semialdehyde dehydrogenase / glutarate-semialdehyde dehydrogenase: NGM07_20560.
- (S)-2-Hydroxyglutarate <=> 2-Oxoglutarate. (S)-2-Hydroxyglutarate + Quinone <=> 2-Oxoglutarate + Hydroquinone (R12217, EC 1.1.5.13). Catalysed by (S)-2-hydroxyglutarate dehydrogenase: lhgO (NGM07_08630).
- Glutaryl-CoA <=> Crotonoyl-CoA. Glutaryl-CoA + Electron-transferring flavoprotein <=> Crotonoyl-CoA + Reduced electron-transferring flavoprotein + CO2 (R02488, EC 1.3.8.6). Catalysed by glutaryl-CoA dehydrogenase: NGM07_10755.
- D-Fructose 6-phosphate <=> alpha-D-Glucose 6-phosphate. alpha-D-Glucose 6-phosphate <=> D-Fructose 6-phosphate (R13199, EC 5.3.1.9). Catalysed by glucose-6-phosphate isomerase: NGM07_08425.
- alpha-D-Glucose 6-phosphate <=> beta-D-Glucose 6-phosphate (R02739, EC 5.3.1.9). Catalysed by glucose-6-phosphate isomerase: NGM07_08425.
- trans-3-Hydroxycinnamate <=> trans-2,3-Dihydroxycinnamate. trans-3-Hydroxycinnamate + Oxygen + NADH + H+ <=> trans-2,3-Dihydroxycinnamate + H2O + NAD+ (R06787, EC 1.14.13.127). Catalysed by 3-(3-hydroxy-phenyl)propionate hydroxylase: NGM07_21725.
- Phenylacetic acid <=> Phenylacetyl-CoA. ATP + Phenylacetic acid + CoA <=> AMP + Diphosphate + Phenylacetyl-CoA (R02539, EC 6.2.1.30). Catalysed by phenylacetate-CoA ligase: NGM07_03575.
- Phenylacetyl-CoA <=> 2-(1,2-Epoxy-1,2-dihydrophenyl)acetyl-CoA. Phenylacetyl-CoA + Oxygen + NADPH + H+ <=> 2-(1,2-Epoxy-1,2-dihydrophenyl)acetyl-CoA + H2O + NADP+ (R09838, EC 1.14.13.149). Catalysed by ring-1,2-phenylacetyl-CoA epoxidase subunit PaaA: paaA (NGM07_03480); ring-1,2-phenylacetyl-CoA epoxidase subunit PaaB: NGM07_03475; ring-1,2-phenylacetyl-CoA epoxidase subunit PaaC: paaC (NGM07_03470).
- 2-(1,2-Epoxy-1,2-dihydrophenyl)acetyl-CoA <=> 2-Oxepin-2(3H)-ylideneacetyl-CoA (R09837, EC 5.3.3.18). Catalysed by 2-(1,2-epoxy-1,2-dihydrophenyl)acetyl-CoA isomerase: NGM07_05230.
- 3-Oxo-5,6-dehydrosuberyl-CoA <=> 5-Carboxy-2-pentenoyl-CoA. 3-Oxo-5,6-dehydrosuberyl-CoA + CoA <=> 5-Carboxy-2-pentenoyl-CoA + Acetyl-CoA (R09839, EC 2.3.1.223). Catalysed by 2-(1,2-epoxy-1,2-dihydrophenyl)acetyl-CoA isomerase: NGM07_05230.
- (3S)-3-Hydroxyadipyl-CoA <=> 3-Oxoadipyl-CoA. (3S)-3-Hydroxyadipyl-CoA + NAD+ <=> 3-Oxoadipyl-CoA + NADH + H+ (R06941, EC 1.1.1.157). Catalysed by 3-hydroxybutyryl-CoA dehydrogenase: NGM07_02730, NGM07_03600.
- 3-Oxoadipyl-CoA <=> Succinyl-CoA. Succinyl-CoA + Acetyl-CoA <=> CoA + 3-Oxoadipyl-CoA (R00829, EC 2.3.1.16). Catalysed by acetyl-CoA acyltransferase: NGM07_09910.
- 5-Formyl-5,6,7,8-tetrahydromethanopterin <=> 5,10-Methenyltetrahydromethanopterin. 5,10-Methenyltetrahydromethanopterin + H2O <=> 5-Formyl-5,6,7,8-tetrahydromethanopterin + H+ (R03464, EC 3.5.4.27). Catalysed by methenyltetrahydromethanopterin cyclohydrolase: mch (NGM07_07235).
- 5,10-Methylenetetrahydromethanopterin <=> 5-Methyl-5,6,7,8-tetrahydromethanopterin. 5,10-Methylenetetrahydromethanopterin + Reduced coenzyme F420 <=> 5-Methyl-5,6,7,8-tetrahydromethanopterin + Coenzyme F420 (R04464, EC 1.5.98.2). Catalysed by 5,10-methylenetetrahydromethanopterin reductase: NGM07_14540.
- Acetate <=> Acetyl-CoA. ATP + Acetate + CoA <=> AMP + Diphosphate + Acetyl-CoA (R00235, EC 6.2.1.1). Catalysed by acetyl-CoA synthetase: NGM07_02040, NGM07_03790, NGM07_04005, NGM07_14430, NGM07_17445, acs (NGM07_19515).
- 10-Formyltetrahydrofolate <=> 5,10-Methenyltetrahydrofolate. 5,10-Methenyltetrahydrofolate + H2O <=> 10-Formyltetrahydrofolate + H+ (R01655, EC 3.5.4.9). Catalysed by methylenetetrahydrofolate dehydrogenase (NADP+) / methenyltetrahydrofolate cyclohydrolase: NGM07_05880.
- 5,10-Methenyltetrahydrofolate <=> 5,10-Methylenetetrahydrofolate. 5,10-Methylenetetrahydrofolate + NADP+ <=> 5,10-Methenyltetrahydrofolate + NADPH (R01220, EC 1.5.1.5). Catalysed by methylenetetrahydrofolate dehydrogenase (NADP+) / methenyltetrahydrofolate cyclohydrolase: NGM07_05880.
- (2R)-3-Sulfolactate <=> 3-Sulfopyruvate. (2R)-3-Sulfolactate + NAD+ <=> 3-Sulfopyruvate + NADH + H+ (R07136, EC 1.1.1.37). Catalysed by malate dehydrogenase: NGM07_11915, NGM07_14160.
- D-Galacturonate <=> D-Tagaturonate (R01983, EC 5.3.1.12). Catalysed by glucuronate isomerase: uxaC (NGM07_23005).
- 3-Oxopropanoate <=> Acetyl-CoA. 3-Oxopropanoate + CoA + NAD+ <=> Acetyl-CoA + CO2 + NADH + H+ (R00705, EC 1.2.1.18, 1.2.1.27). Catalysed by malonate-semialdehyde dehydrogenase (acetylating) / methylmalonate-semialdehyde dehydrogenase: NGM07_09880.
- 3-Oxopropanoate <=> Acetyl-CoA. 3-Oxopropanoate + CoA + NADP+ <=> Acetyl-CoA + CO2 + NADPH + H+ (R00706, EC 1.2.1.18). Catalysed by malonate-semialdehyde dehydrogenase (acetylating) / methylmalonate-semialdehyde dehydrogenase: NGM07_09880.
- Oxaloacetate <=> Phosphoenolpyruvate. ATP + Oxaloacetate <=> ADP + Phosphoenolpyruvate + CO2 (R00341, EC 4.1.1.49). Catalysed by phosphoenolpyruvate carboxykinase (ATP): NGM07_07610.
- (S)-Malate <=> Pyruvate + CO2. (S)-Malate + NADP+ <=> Pyruvate + CO2 + NADPH + H+ (R00216, EC 1.1.1.40). Catalysed by malate dehydrogenase (oxaloacetate-decarboxylating)(NADP+): NGM07_06580.
